One subsystem of Lactobacillus rhamnosus LRHMDP3 (Tjmoutinho/Lactobacillus), a genome-scale metabolic model of Lacticaseibacillus rhamnosus LRHMDP3: 14 reactions and 18 genes.
The model file names no subsystems; reactions are grouped by the subsystem or pathway that their identifiers have in BiGG, VMH, KEGG or MetaCyc, so a group may be only a fragment of its pathway.

- L-ribulose-5-phosphate <=> D-Xylulose5-phosphate in the cytosol. L-ribulose-5-phosphate 4-epimerase (EC 5.1.3.4), encoded by 1203259_._4_._peg_._1193 or 1203259_._4_._peg_._1205.
- ATP + D-Ribulose <=> ADP + H+ + D-Ribulose5-phosphate in the cytosol. ATP:D-ribulose 5-phosphotransferase (EC 2.7.1.16, 2.7.1.47), encoded by 1203259_._4_._peg_._1671.
- Xylose <=> D-Lyxulose in the cytosol. D-xylose aldose-ketose-isomerase (EC 5.3.1.5), encoded by 1203259_._4_._peg_._2028 or 1203259_._4_._peg_._2090.
- UTP + Glucose-1-phosphate <=> PPi + UDP-glucose in the cytosol. UTP:alpha-D-glucose-1-phosphate uridylyltransferase (EC 2.7.7.9), encoded by 1203259_._4_._peg_._2125.
- D-Galacturonate <=> D-Tagaturonate in the cytosol. D-Galacturonate aldose-ketose-isomerase (EC 5.3.1.12), encoded by 1203259_._4_._peg_._635.
- ATP + L-Lyxulose <=> ADP + H+ + L-Xylulose 1-phosphate in the cytosol. ATP:L-xylulose 1-phosphotransferase (EC 2.7.1.5), encoded by 1203259_._4_._peg_._1252 or 1203259_._4_._peg_._1258.
- L-Xylulose 1-phosphate <=> Glycerone-phosphate + Glycolaldehyde in the cytosol. L-xylulose 1-phosphate glycolaldehyde-lyase (glycerone-phosphate-forming) (EC 4.1.2.19), encoded by 1203259_._4_._peg_._1188 or 1203259_._4_._peg_._782.
- L-ribulose-5-phosphate <=> L-Xylulose 5-phosphate in the cytosol. L-ribulose-5-phosphate 3-epimerase (EC 5.-.-.-, 5.1.3.1, 5.1.3.22), encoded by 1203259_._4_._peg_._2560 or 1203259_._4_._peg_._935.
- NAD + D-Mannonate <=> NADH + H+ + D-Fructuronate in the cytosol. D-Mannonate:NAD+ 5-oxidoreductase (EC 1.1.1.57), encoded by 1203259_._4_._peg_._637.
- Glucuronate <=> D-Fructuronate in the cytosol. D-glucuronate aldose-ketose-isomerase (EC 5.3.1.12), encoded by 1203259_._4_._peg_._635.
- NADP + L-Lyxitol <=> NADPH + H+ + L-Arabinose in the cytosol. L-Arabitol:NADP+ 1-oxidoreductase (EC 1.1.1.21), encoded by 1203259_._4_._peg_._2671.
- L-Arabinose <=> L-Ribulose in the cytosol. L-Arabinose aldose-ketose-isomerase (EC 5.3.1.4), encoded by 1203259_._4_._peg_._2312.
- D-Mannonate => H2O + 2-keto-3-deoxygluconate in the cytosol. D-mannonate hydro-lyase (EC 4.2.1.8), encoded by 1203259_._4_._peg_._636.
- NAD + 2-keto-3-deoxygluconate <=> NADH + H+ + 2,5-Diketo-3-deoxy-D-gluconate in the cytosol. 2-Dehydro-3-deoxy-D-gluconate:NAD+ 5-oxidoreductase (EC 1.1.1.125, 1.1.1.127), encoded by 1203259_._4_._peg_._1233 or 1203259_._4_._peg_._1233.

Genes: 1203259_._4_._peg_._1193, 1203259_._4_._peg_._1205, 1203259_._4_._peg_._1671, 1203259_._4_._peg_._2312, 1203259_._4_._peg_._2028, 1203259_._4_._peg_._2090, 1203259_._4_._peg_._2125, 1203259_._4_._peg_._1233, 1203259_._4_._peg_._635, 1203259_._4_._peg_._1252, 1203259_._4_._peg_._1258, 1203259_._4_._peg_._2560, 1203259_._4_._peg_._935, 1203259_._4_._peg_._637, 1203259_._4_._peg_._2671, 1203259_._4_._peg_._636, 1203259_._4_._peg_._1188, 1203259_._4_._peg_._782

Subsystem: Pentose and glucuronate interconversions